Base excision repair - Arthrobacter sp. 24S4-2
KEGG pathway artz03410
Organism: Arthrobacter sp. 24S4-2 (Prokaryotes > Bacteria > Actinomycetota > Arthrobacter)
Projected from a reference pathway through KEGG orthologs, so not all of it need apply to this organism.
Only part of this genome's gene assignments is listed here.
Class: Genetic Information Processing > Replication and repair

Base excision repair (BER) is the predominant DNA damage repair pathway for the processing of small base lesions, derived from oxidation and alkylation damages. BER is normally defined as DNA repair initiated by lesion-specific DNA glycosylases and completed by either of the two sub-pathways: short-patch BER where only one nucleotide is replaced and long-patch BER where 2-13 nucleotides are replaced. Each sub-pathway of BER relies on the formation of protein complexes that assemble at the site of the DNA lesion and facilitate repair in a coordinated fashion. This process of complex formation appears to provide an increase in specificity and efficiency to the BER pathway, thereby facilitating the maintenance of genome integrity by preventing the accumulation of highly toxic repair intermediates.

## Genes
* ligA (FCN77_07470): DNA ligase (NAD+) [K01972; EC 6.5.1.2]
* FCN77_08675: Fpg/Nei family DNA glycosylase [K10563; EC 3.2.2.23, 4.2.99.18]
* nth (FCN77_21340): endonuclease III [K10773; EC 3.2.2.-, 4.2.99.18]
